Stanieria-Cyanosphaera (paromita98/RECONSTRUCTION-OF-GENOME-SCALE-METABOLIC-MODEL): L-cysteine biosynthesis I
Organism: Stanieria cyanosphaera
6 reactions and 2 genes.

- Acetyl-CoA + L-Serine -> CoA + O-Acetyl-L-serine in the cytosol. acetyl-CoA:L-serine O-acetyltransferase (EC 2.3.1.30), encoded by NC_019748_1_639836_640483. KEGG R00586; MetaNetX MNXR104275.
- O-Acetyl-L-serine + H2S -> Acetate + L-Cysteine in the cytosol. O3-acetyl-L-serine:hydrogen-sulfide 2-amino-2-carboxyethyltransferase (EC 2.5.1.47), encoded by NC_019748_1_4295754_4296686. KEGG R00897; MetaNetX MNXR97007.
- O-Acetyl-L-serine + H2S2O3 <-> H+ + Acetate + S-sulfocysteine in the cytosol. O3-Acetyl-L-serine acetate-lyase (adding hydrogen sulfide) (EC 2.5.1.47), encoded by NC_019748_1_4295754_4296686. KEGG R03132; MetaNetX MNXR95415.
- O-Acetyl-L-serine + Selenide <-> H+ + Acetate + L-Selenocysteine in the cytosol. cysteine synthase (Selenide) (EC 2.5.1.47), encoded by NC_019748_1_4295754_4296686. KEGG R03601; MetaNetX MNXR95414.
- O-Acetyl-L-serine + Selenide -> H+ + Acetate + Selenocysteine in the cytosol. O3-Acetyl-L-serine acetate-lyase (adding hydrogen sulfide) (EC 2.5.1.47), encoded by NC_019748_1_4295754_4296686. KEGG R03601; MetaNetX MNXR95414.
- O-Acetyl-L-serine + H2S2O3 + trdrd -> H+ + Acetate + Sulfite + L-Cysteine + trdox in the cytosol. O3-acetyl-L-serine:thiosulfate 2-amino-2-carboxyethyltransferase (reducing, L-cysteine-forming) (EC 2.5.1.47), encoded by NC_019748_1_4295754_4296686. KEGG R04859; MetaNetX MNXR95636.

Genes: NC_019748_1_639836_640483, NC_019748_1_4295754_4296686